Pathway: Ribosome biogenesis in eukaryotes - Vibrio cholerae O1 El Tor MS6
KEGG pathway vcs03008
Organism: Vibrio cholerae O1 El Tor MS6 (Prokaryotes > Bacteria > other Gammaproteobacteria > Vibrio)
Derived from the reference map by orthology, which does not show that the pathway is active here.
Class: Genetic Information Processing > Translation

[Genes]
  MS6_2193: ribonuclease III [K03685; EC 3.1.26.3]
  MS6_0198: oligoribonuclease [K13288; EC 3.1.-.-]
